Limonene and pinene degradation in Leuconostoc gasicomitatum (strain DSM 15947 / CECT 5767 / JCM 12535 / LMG 18811 / TB1-10)
Subsystem of Path2Models BMID000000140265, a genome-scale metabolic model of Leuconostoc gasicomitatum (strain DSM 15947 / CECT 5767 / JCM 12535 / LMG 18811 / TB1-10). It holds 1 reaction and 1 gene.
The model assigns no subsystems; reactions are grouped by the KEGG pathway of their KEGG reaction, so a group may be only a fragment of its pathway. Arrows are two-way because the pipeline did not curate directions.

1. Aldehyde:NAD+ oxidoreductase, EC 1.2.1.3
   H2O + perillyl aldehyde + NAD(+) <=> 2 H(+) + NADH(2-) + perillate  (intracellular)
   Genes: LEGAS_RS04760
   KEGG R06366